crotonate fermentation (to acetate and cyclohexane carboxylate) in an organism or community that the file does not name
Subsystem of UTI89 (PaulineGHG/aucomana), a genome-scale metabolic model of an organism or community that the file does not name. It holds 5 reactions and 9 genes.

reaction | equation | compartment | EC | gene rule | PMID
ACETYL-COA-ACETYLTRANSFER-RXN: acetyl-CoA acetyltransferase | 2 acetyl-CoA <-> CoA + acetoacetyl-CoA | cytosol | - | (UTI89_C4430) or (UTI89_C2626) or (UTI89_C2506) or (UTI89_C3247) | -
RXN-11662: putative enzyme | (S)-3-hydroxybutanoyl-CoA + NAD+ <-> acetoacetyl-CoA + NADH + H+ | cytosol | - | (UTI89_C4431) or (UTI89_C2220) or (UTI89_C2625) | -
GLUTARYL-COA-DEHYDROG-RXN: hypothetical protein YdiD | glutaryl-CoA + an oxidized electron-transfer flavoprotein + H+ <-> (E)-glutaconyl-CoA + a reduced electron-transfer flavoprotein | cytosol | - | UTI89_C1894 | -
GLUTACONYL-COA-DECARBOXYLASE-RXN: hypothetical protein YdiD | (E)-glutaconyl-CoA + H+ -> CO2 + crotonyl-CoA | cytosol | - | UTI89_C1894 | -
RXN-11667: (S)-3-hydroxybutanoyl-CoA dehydrogenase | (S)-3-hydroxybutanoyl-CoA <-> H2O + crotonyl-CoA | cytosol | - | (UTI89_C2625) or (UTI89_C4622) | -

Genes: UTI89_C4430, UTI89_C2626, UTI89_C2506, UTI89_C3247, UTI89_C1894, UTI89_C4431, UTI89_C2220, UTI89_C2625, UTI89_C4622